One subsystem of lane122s000519_bin.3.s (franciscozorrilla/soil_auxo), a genome-scale metabolic model of an organism or community that the file does not name: 4 reactions and 7 genes.
The model file names no subsystems; reactions are grouped by the subsystem or pathway that their identifiers have in BiGG, VMH, KEGG or MetaCyc, so a group may be only a fragment of its pathway.

reaction | equation | compartment | EC | gene rule | PMID
Methylglyoxal synthase | Dihydroxyacetone phosphate -> Methylglyoxal + Phosphate | cytosol | 4.2.3.3 | NODE_9_length_211221_cov_65_931540_115 (can also be spontaneous) | -
Aldose reductase (methylglyoxal) | H+ + Methylglyoxal + Nicotinamide adenine dinucleotide phosphate - reduced -> Acetol cytosol + Nicotinamide adenine dinucleotide phosphate | cytosol | 1.1.1.- | NODE_10_length_208034_cov_60_410974_179 or NODE_1_length_1116565_cov_55_245852_63 or NODE_3_length_535784_cov_66_947266_90 or NODE_6_length_251609_cov_64_146280_203 | -
Lactoylglutathione lyase | Reduced glutathione + Methylglyoxal -> (R)-S-Lactoylglutathione | cytosol | 4.4.1.5 | NODE_11_length_168147_cov_53_234444_83 | -
Hydroxyacylglutathione hydrolase | H2O + (R)-S-Lactoylglutathione -> Reduced glutathione + H+ + D-Lactate | cytosol | 3.1.2.6 | NODE_10_length_208034_cov_60_410974_140 | -

Subsystem: Methylglyoxal Metabolism